Citrate cycle (TCA cycle) in Neisseria meningitidis serogroup B (strain MC58)
Subsystem of Path2Models BMID000000140712, a genome-scale metabolic model of Neisseria meningitidis serogroup B (strain MC58). It holds 25 reactions and 29 genes.
The model assigns no subsystems; reactions are grouped by the KEGG pathway of their KEGG reaction, so a group may be only a fragment of its pathway. Arrows are two-way because the pipeline did not curate directions.

1. oxalosuccinate carboxy-lyase (2-oxoglutarate-forming), EC 1.1.1.41, 1.1.1.42, 4.1.1.-
   H(+) + oxalatosuccinate(3-) ⇌ CO(2) + 2-oxoglutarate  (intracellular)
   Genes: NMB0920 or MetaCyc_GHGG_958_MONOMER

2. R00621, EC 1.2.4.2
   2 H(+) + 2-oxoglutarate + Thiamine diphosphate ⇌ CO(2) + 3-Carboxy-1-hydroxypropyl-ThPP  (intracellular)
   Genes: NMB0955 or NMB0947 or NMB0956 or NMB0957 or NMB1344

3. R03316, EC 1.2.4.2
   [Dihydrolipoyllysine-residue succinyltransferase] S-succinyldihydrolipoyllysine + Thiamine diphosphate ⇌ 3-Carboxy-1-hydroxypropyl-ThPP + Enzyme N6-(lipoyl)lysine  (intracellular)
   Genes: NMB0955 or NMB0947 or NMB0956 or NMB0957 or NMB1344

4. R03270, EC 1.2.4.1
   H(+) + [Dihydrolipoyllysine-residue acetyltransferase] S-acetyldihydrolipoyllysine + Thiamine diphosphate ⇌ 2-Hydroxyethyl-ThPP + Enzyme N6-(lipoyl)lysine  (intracellular)
   Genes: NMB1341 or NMB0947 or NMB0957 or NMB1342 or NMB1344

5. pyruvate:thiamin diphosphate acetaldehydetransferase (decarboxylating), EC 1.2.4.1, 2.2.1.6, 4.1.1.1
   H(+) + H(+) + pyruvate + Thiamine diphosphate ⇌ CO(2) + 2-Hydroxyethyl-ThPP  (intracellular)
   Genes: NMB1341 or NMB1576 or NMB1577 or NMB0947 or NMB0957 or NMB1342 or NMB1344 or MetaCyc_GHGG_1379_MONOMER

6. pyruvate:ferredoxin 2-oxidoreductase (CoA-acetylating), EC 1.2.7.-, 1.2.7.1
   H(+) + CO(2) + reduced ferredoxin + acetyl-CoA(4-) ⇌ CoA + oxidized ferredoxin + pyruvate  (intracellular)
   Genes: NMB0947 or NMB0957 or NMB1341 or NMB1342 or NMB1344

7. 2-oxoglutarate:ferredoxin oxidoreductase (decarboxylating), EC 1.2.7.3
   2 H(+) + CO(2) + 2 reduced ferredoxin + succinyl-CoA(5-) ⇌ CoA + 2 oxidized ferredoxin + 2-oxoglutarate  (intracellular)
   Genes: NMB0947 or NMB0955 or NMB0956 or NMB0957 or NMB1344

8. Isocitrate:NAD+ oxidoreductase (decarboxylating), EC 1.1.1.286, 1.1.1.41
   NAD(+) + isocitrate(3-) ⇌ NADH(2-) + CO(2) + 2-oxoglutarate  (intracellular)
   Genes: NMB0920

9. ATP:oxaloacetate carboxy-lyase (transphosphorylating;phosphoenolpyruvate-forming), EC 4.1.1.49
   CO(2) + ADP + phosphoenolpyruvate ⇌ ATP + oxaloacetate  (intracellular)
   Genes: NMB2061

10. acetyl-CoA:oxaloacetate C-acetyltransferase (thioester-hydrolysing), EC 2.3.3.1, 2.3.3.3, 4.1.3.7
   H2O + acetyl-CoA(4-) + oxaloacetate ⇌ H(+) + CoA + citrate  (intracellular)
   Genes: NMB0954 or MetaCyc_GHGG_991_MONOMER

11. citrate hydro-lyase (cis-aconitate-forming), EC 4.2.1.3, 4.2.1.4
   H2O + cis-aconitate(3-) ⇌ citrate  (intracellular)
   Genes: NMB0433 or NMB1572 or MetaCyc_GHGG_457_MONOMER or MetaCyc_GHGG_1613_MONOMER

12. acetyl-CoA:oxaloacetate C-acetyltransferase [(pro-S)-carboxymethyl-forming, ADP-phosphorylating], EC 2.3.3.8, 4.1.3.6
   CoA + citrate + ATP ⇌ acetyl-CoA(4-) + oxaloacetate + ADP + phosphate  (intracellular)
   Genes: NMB0954

13. acetyl-CoA:enzyme N6-(dihydrolipoyl)lysine S-acetyltransferase, EC 2.3.1.12
   dihydrolipoylprotein + acetyl-CoA(4-) ⇌ CoA + [Dihydrolipoyllysine-residue acetyltransferase] S-acetyldihydrolipoyllysine  (intracellular)
   Genes: NMB1342 or NMB0947 or NMB0957 or NMB1341 or NMB1344

14. GTP:oxaloacetate carboxy-lyase (adding GTP;phosphoenolpyruvate-forming), EC 4.1.1.32
   H(+) + oxaloacetate + GTP ⇌ CO(2) + GDP(2-) + phosphoenolpyruvate  (intracellular)
   Genes: NMB2061

15. ITP:oxaloacetate carboxy-lyase (adding ITP; phosphoenolpyruvate-forming), EC 4.1.1.32, 4.1.1.49
   H(+) + CO(2) + phosphoenolpyruvate + IDP ⇌ ITP(3-) + oxaloacetate  (intracellular)
   Genes: NMB2061

16. Succinate:CoA ligase (IDP-forming), EC 6.2.1.4
   H(+) + phosphate + IDP + succinyl-CoA(5-) ⇌ CoA + succinate(2-) + ITP(3-)  (intracellular)
   Genes: NMB0959 or NMB0960

17. Succinate:CoA ligase (ADP-forming), EC 6.2.1.4, 6.2.1.5
   ADP + phosphate + succinyl-CoA(5-) ⇌ CoA + succinate(2-) + ATP  (intracellular)
   Genes: NMB0959 or NMB0960

18. Succinate:CoA ligase (GDP-forming), EC 6.2.1.4
   H(+) + CoA + succinate(2-) + GTP ⇌ GDP(2-) + phosphate + succinyl-CoA(5-)  (intracellular)
   Genes: NMB0959 or NMB0960

19. succinyl-CoA:enzyme N6-(dihydrolipoyl)lysine S-succinyltransferase, EC 2.3.1.61
   dihydrolipoylprotein + succinyl-CoA(5-) ⇌ CoA + [Dihydrolipoyllysine-residue succinyltransferase] S-succinyldihydrolipoyllysine  (intracellular)
   Genes: NMB0956 or NMB0947 or NMB0955 or NMB0957 or NMB1344

20. Succinate:ubiquinone oxidoreductase, EC 1.3.5.1
   succinate(2-) + Ubiquinone ⇌ Ubiquinol + fumarate(2-)  (intracellular)
   Genes: NMB0948 or NMB0949 or NMB0950 or NMB0951

21. (S)-malate hydro-lyase (fumarate-forming), EC 4.2.1.2
   H2O + fumarate(2-) ⇌ (S)-malate  (intracellular)
   Genes: NMB1458 or NMB1613 or MetaCyc_GHGG_1498_MONOMER or MetaCyc_GHGG_1661_MONOMER

22. (S)-malate:NAD+ oxidoreductase, EC 1.1.1.299, 1.1.1.37, 1.1.1.38
   H(+) + NADH(2-) + oxaloacetate ⇌ NAD(+) + (S)-malate  (intracellular)

23. enzyme N6-(dihydrolipoyl)lysine:NAD+ oxidoreductase, EC 1.8.1.4
   H(+) + NADH(2-) + Enzyme N6-(lipoyl)lysine ⇌ dihydrolipoylprotein + NAD(+)  (intracellular)
   Genes: NMB0947 or NMB0957 or NMB1344 or NMB0955 or NMB0956 or NMB1341 or NMB1342

24. Isocitrate:NADP+ oxidoreductase, EC 1.1.1.42
   H(+) + oxalatosuccinate(3-) + NADPH ⇌ NADP(+) + isocitrate(3-)  (intracellular)
   Genes: NMB0920

25. isocitrate hydro-lyase (cis-aconitate-forming), EC 4.2.1.3
   H2O + cis-aconitate(3-) ⇌ isocitrate(3-)  (intracellular)
   Genes: NMB0433 or NMB1572